Sulfur metabolism in Dorea sp. CAG:317 (metagenomic species pangenome msp_0232)
Subsystem of Gut microbiome atlas model msp_0232, a genome-scale metabolic model of Dorea sp. CAG:317 (metagenomic species pangenome msp_0232). It holds 5 reactions.
The model file names no subsystems; reactions are grouped by the subsystem or pathway that their identifiers have in BiGG, VMH, KEGG or MetaCyc, so a group may be only a fragment of its pathway.

- H2O + 3-phosphoadenylylsulfate → Phosphate + H+ + APS in the cytosol. 3'-Phospho-5'-adenylyl sulfate 3'(2')-phosphohydrolase (EC 3.1.3.7), no gene assigned.
- H2O + O2 + S → H+ + Sulfite in the cytosol. Sulfur:oxygen oxidoreductase (EC 1.13.11.18), no gene assigned.
- H2O + O2 + Sulfite → H2O2 + Sulfate + H+ in the cytosol. Sulfite:oxygen oxidoreductase (EC 1.8.3.1), no gene assigned.
- 3 NADPH + 4 H+ + Sulfite → 3 H2O + 3 NADP + H2S in the cytosol. hydrogen-sulfide:NADP+ oxidoreductase (EC 1.8.1.2, 1.8.2.2), no gene assigned.
- Sulfite + Thiocyanate → HCN + H2S2O3 in the cytosol. thiosulfate:cyanide sulfurtranserase (EC 2.8.1.1), no gene assigned.